Pyrimidine metabolism in Liquorilactobacillus satsumensis DSM 16230 = JCM 12392
Subsystem of Lactobacillus satsumensis DSM 16230 = JCM 12392 (Tjmoutinho/Lactobacillus), a genome-scale metabolic model of Liquorilactobacillus satsumensis DSM 16230 = JCM 12392. It holds 44 reactions and 41 genes.
The model file names no subsystems; reactions are grouped by the subsystem or pathway that their identifiers have in BiGG, VMH, KEGG or MetaCyc, so a group may be only a fragment of its pathway.

1. ATP:CMP phosphotransferase, EC 2.7.4.14, 2.7.4.25
   ATP + CMP + H+ ⇌ ADP + CDP  (cytosol)
   Genes: 1423801_._4_._peg_._181

2. 2'-Deoxycytidine diphosphate:oxidized-thioredoxin 2'-oxidoreductase, EC 1.17.4.1
   CDP + trdrd → H2O + dCDP + trdox  (cytosol)
   Genes: (1423801_._4_._peg_._2262 or 1423801_._4_._peg_._2304) and (1423801_._4_._peg_._2263 or 1423801_._4_._peg_._2302) and 1423801_._4_._peg_._2305

3. ATP:dCDP phosphotransferase, EC 2.7.4.6
   ATP + dCDP ⇌ ADP + dCTP  (cytosol)
   Genes: 1423801_._4_._peg_._626

4. ATP:dCMP phosphotransferase, EC 2.7.4.14, 2.7.4.25
   ATP + H+ + dCMP ⇌ ADP + dCDP  (cytosol)
   Genes: 1423801_._4_._peg_._181

5. NADPH:oxidized-thioredoxin oxidoreductase, EC 1.6.4.5, 1.8.1.9
   NADPH + H+ + trdox ⇌ NADP + trdrd  (cytosol)
   Genes: 1423801_._4_._peg_._2218 or 1423801_._4_._peg_._861

6. 2'-Deoxyuridine 5'-triphosphate:oxydized-thioredoxin 2'-oxidoreductase, EC 1.17.4.2
   CTP + trdrd → H2O + dCTP + trdox  (cytosol)
   Genes: 1423801_._4_._peg_._1714 or 1423801_._4_._peg_._40

7. 2'-Deoxyuridine 5'-triphosphate:oxydized-thioredoxin 2'-oxidoreductase, EC 1.17.4.2
   UTP + trdrd → H2O + dUTP + trdox  (cytosol)
   Genes: 1423801_._4_._peg_._1714 or 1423801_._4_._peg_._40

8. ATP:dUDP phosphotransferase, EC 2.7.4.6
   ATP + dUDP ⇌ ADP + dUTP  (cytosol)
   Genes: 1423801_._4_._peg_._626

9. dUTP nucleotidohydrolase, EC 3.6.1.19, 3.6.1.23
   H2O + dUTP → PPi + 2 H+ + dUMP  (cytosol)
   Genes: 1423801_._4_._peg_._2280 or (1423801_._4_._peg_._1600 or 1423801_._4_._peg_._1796)

10. ATP:deoxyuridine 5'-phosphotransferase, EC 2.7.1.21
   ATP + Deoxyuridine ⇌ ADP + H+ + dUMP  (cytosol)
   Genes: 1423801_._4_._peg_._1393

11. ATP:dUMP phosphotransferase, EC 2.7.4.4, 2.7.4.9
   ATP + H+ + dUMP ⇌ ADP + dUDP  (cytosol)
   Genes: 1423801_._4_._peg_._2473

12. 5,10-Methylenetetrahydrofolate:dUMP C-methyltransferase, EC 2.1.1.45
   5-10-Methylenetetrahydrofolate + dUMP → dTMP + Dihydrofolate  (cytosol)
   Genes: 1423801_._4_._peg_._200

13. ATP:thymidine 5'-phosphotransferase, EC 2.7.1.21
   ATP + Thymidine ⇌ ADP + H+ + dTMP  (cytosol)
   Genes: 1423801_._4_._peg_._1393

14. ATP:dTMP phosphotransferase, EC 2.7.4.12, 2.7.4.13, 2.7.4.9
   ATP + H+ + dTMP ⇌ ADP + dTDP  (cytosol)
   Genes: 1423801_._4_._peg_._2253

15. ATP:dTDP phosphotransferase, EC 2.7.4.6
   ATP + dTDP ⇌ ADP + TTP  (cytosol)
   Genes: 1423801_._4_._peg_._626

16. 2'-Deoxyuridine 5'-diphosphate:oxidized-thioredoxin 2'-oxidoreductase, EC 1.17.4.1
   UDP + trdrd → H2O + dUDP + trdox  (cytosol)
   Genes: (1423801_._4_._peg_._2262 or 1423801_._4_._peg_._2304) and (1423801_._4_._peg_._2263 or 1423801_._4_._peg_._2302) and 1423801_._4_._peg_._2305

17. ATP:CDP phosphotransferase, EC 2.7.4.6
   ATP + CDP ⇌ ADP + CTP  (cytosol)
   Genes: 1423801_._4_._peg_._626

18. UTP:ammonia ligase(ADP-forming), EC 6.3.4.2
   ATP + NH3 + UTP ⇌ ADP + Phosphate + CTP + 2 H+  (cytosol)
   Genes: 1423801_._4_._peg_._2342 or 1423801_._4_._peg_._2367

19. Cytosine aminohydrolase, EC 3.5.4.1
   H2O + H+ + Cytosine → NH3 + Uracil  (cytosol)
   Genes: 1423801_._4_._peg_._598

20. 5,6-Dihydrouracil:NAD+ oxidoreductase, EC 1.3.1.1
   NAD + Hydrouracil ⇌ NADH + H+ + Uracil  (cytosol)
   Genes: 1423801_._4_._peg_._310

21. uracil hydro-lyase (adding D-ribose 5-phosphate;pseudouridine-5'-phosphate-forming), EC 3.2.-.-, 4.2.1.70
   Uracil + ribose-5-phosphate → H2O + Pseudouridine 5'-phosphate  (cytosol)
   Genes: (1423801_._4_._peg_._2587 or 1423801_._4_._peg_._28) and 1423801_._4_._peg_._1584 and 1423801_._4_._peg_._176

22. UMP:diphosphate phospho-alpha-D-ribosyltransferase, EC 2.4.2.9
   Uracil + PRPP → PPi + H+ + UMP  (cytosol)
   Genes: 1423801_._4_._peg_._1389 and 1423801_._4_._peg_._2588

23. GTP:uridine 5'-phosphotransferase, EC 2.7.1.48
   GTP + Uridine ⇌ GDP + H+ + UMP  (cytosol)
   Genes: 1423801_._4_._peg_._1001

24. ATP:UMP phosphotransferase, EC 2.7.4.14, 2.7.4.22, 2.7.4.4
   ATP + H+ + UMP ⇌ ADP + UDP  (cytosol)
   Genes: 1423801_._4_._peg_._1098 or 1423801_._4_._peg_._2473

25. ATP:uridine 5'-phosphotransferase, EC 2.7.1.48
   ATP + Uridine ⇌ ADP + H+ + UMP  (cytosol)
   Genes: 1423801_._4_._peg_._1001

26. ITP:uridine 5'-phosphotransferase, EC 2.7.1.48
   ITP + Uridine ⇌ H+ + IDP + UMP  (cytosol)
   Genes: 1423801_._4_._peg_._1001

27. ITP:cytidine 5'-phosphotransferase, EC 2.7.1.48
   ITP + Cytidine ⇌ CMP + H+ + IDP  (cytosol)
   Genes: 1423801_._4_._peg_._181

28. dCMP aminohydrolase, EC 3.5.4.12
   H2O + H+ + dCMP → NH3 + dUMP  (cytosol)
   Genes: 1423801_._4_._peg_._2551

29. Orotidine-5'-phosphate:diphosphate phospho-alpha-D-ribosyl-transferase, EC 2.4.2.10
   PRPP + Orotate → PPi + H+ + Orotidylic acid  (cytosol)
   Genes: 1423801_._4_._peg_._2596 or 1423801_._4_._peg_._1559

30. orotidine-5'-phosphate carboxy-lyase (UMP-forming), EC 4.1.1.23
   H+ + Orotidylic acid → CO2 + UMP  (cytosol)
   Genes: 1423801_._4_._peg_._2595

31. (S)-Dihydroorotate amidohydrolase, EC 3.5.2.3
   H2O + S-Dihydroorotate ⇌ H+ + N-Carbamoyl-L-aspartate  (cytosol)
   Genes: 1423801_._4_._peg_._2591

32. GTP:cytidine 5'-phosphotransferase, EC 2.7.1.-, 2.7.1.48
   GTP + Cytidine ⇌ GDP + CMP + H+  (cytosol)
   Genes: 1423801_._4_._peg_._1001

33. 2',3'-Cyclic CMP 3'-nucleotidohydrolase, EC 3.1.4.16
   H2O + 2',3'-Cyclic CMP → H+ + 3'-CMP  (cytosol)
   Genes: 1423801_._4_._peg_._1288 or 1423801_._4_._peg_._2100

34. 2',3'-Cyclic UMP 3'-nucleotidohydrolase, EC 3.1.4.16
   H2O + 2',3'-Cyclic UMP → H+ + 3'-UMP  (cytosol)
   Genes: 1423801_._4_._peg_._1288 or 1423801_._4_._peg_._2100

35. 5-Methylcytosine aminohydrolase, EC 3.5.4.1
   H2O + H+ + 5-Methylcytosine → NH3 + Thymine  (cytosol)
   Genes: 1423801_._4_._peg_._598

36. 5,6-Dihydrothymine:NAD+ oxidoreductase, EC 1.3.1.1
   NAD + Dihydrothymine ⇌ NADH + H+ + Thymine  (cytosol)
   Genes: 1423801_._4_._peg_._310

37. hydrogen-carbonate:L-glutamine amido-ligase (ADP-forming, carbamate-phosphorylating), EC 6.3.5.5
   H2O + 2 ATP + L-Glutamine + H2CO3 → 2 ADP + Phosphate + L-Glutamate + 2 H+ + Carbamoylphosphate  (cytosol)
   Genes: 1423801_._4_._peg_._2592 and 1423801_._4_._peg_._2593

38. Carbamoyl-phosphate:L-aspartate carbamoyltransferase, EC 2.1.3.2
   L-Aspartate + Carbamoylphosphate → Phosphate + H+ + N-Carbamoyl-L-aspartate  (cytosol)
   Genes: 1423801_._4_._peg_._2590

39. ATP:cytidine 5'-phosphotransferase, EC 2.7.1.-, 2.7.1.213, 2.7.1.48
   ATP + Cytidine ⇌ ADP + CMP + H+  (cytosol)
   Genes: 1423801_._4_._peg_._1001

40. Deoxycytidine aminohydrolase, EC 3.5.4.14, 3.5.4.5
   H2O + H+ + Deoxycytidine → NH3 + Deoxyuridine  (cytosol)
   Genes: 1423801_._4_._peg_._1039

41. Cytidine aminohydrolase, EC 3.5.4.5
   H2O + H+ + Cytidine → NH3 + Uridine  (cytosol)
   Genes: 1423801_._4_._peg_._1039

42. ATP:UDP phosphotransferase, EC 2.7.4.6
   ATP + UDP ⇌ ADP + UTP  (cytosol)
   Genes: 1423801_._4_._peg_._626

43. UTP:L-glutamine amido-ligase (ADP-forming), EC 6.3.4.2
   H2O + ATP + L-Glutamine + UTP → ADP + Phosphate + L-Glutamate + CTP + 2 H+  (cytosol)
   Genes: 1423801_._4_._peg_._2342 or 1423801_._4_._peg_._2367

44. UTP:cytidine 5'-phosphotransferase, EC 2.7.1.48
   UTP + Cytidine ⇌ UDP + CMP + H+  (cytosol)
   Genes: 1423801_._4_._peg_._1001